Ubiquinone and other terpenoid-quinone biosynthesis in Shewanella oneidensis
Subsystem of Shewanella_oneidensis_MR-1_SEED_model (cshenry/fba_tools), a genome-scale metabolic model of Shewanella oneidensis. It holds 17 reactions and 19 genes.
The model file names no subsystems; reactions are grouped by the subsystem or pathway that their identifiers have in BiGG, VMH, KEGG or MetaCyc, so a group may be only a fragment of its pathway.

- 2-Oxoglutarate + L-Tyrosine <=> L-Glutamate + p-hydroxyphenylpyruvate in the cytosol_0. L-Tyrosine:2-oxoglutarate aminotransferase (EC 2.6.1.1, 2.6.1.5, 2.6.1.57), encoded by (fig|211586.9.peg.2094 or fig|211586.9.peg.2036 or fig|211586.9.peg.2144) or fig|211586.9.peg.2094 or (fig|211586.9.peg.1856 and unknown gene).
- O2 + p-hydroxyphenylpyruvate <=> CO2 + Homogentisate in the cytosol_0. 4 Hydroxyphenylpyruvate oxygen oxidoreductase hydroxylating decarboxylating (EC 1.13.11.27), encoded by fig|211586.9.peg.1763 or fig|211586.9.peg.1763.
- Chorismate => Pyruvate + 4-Hydroxybenzoate in the cytosol_0. chorismate pyruvate-lyase (4-hydroxybenzoate-forming) (EC 4.1.3.40), encoded by fig|211586.9.peg.121.
- 4-Hydroxybenzoate + Solanesyl diphosphate <=> PPi + H+ + Nonaprenyl-4-hydroxybenzoate in the cytosol_0. solanesyl-diphosphate:4-hydroxybenzoate nonaprenyltransferase (EC 2.5.1.39), encoded by fig|211586.9.peg.427.
- 4-Hydroxybenzoate + Farnesylfarnesylgeraniol => PPi + H+ + 3-Octaprenyl-4-hydroxybenzoate in the cytosol_0. all trans octaprenyl diphosphate 4 hydroxybenzoate 3 octaprenyltransferase (EC 2.5.1.-, 2.5.1.39), encoded by fig|211586.9.peg.427.
- H+ + 3-Octaprenyl-4-hydroxybenzoate => CO2 + 2-Octaprenylphenol in the cytosol_0. 3 octaprenyl 4 hydroxybenzoate carboxy lyase (EC 4.1.1.-), encoded by fig|211586.9.peg.463 or fig|211586.9.peg.3420.
- NADPH + O2 + H+ + 2-Octaprenylphenol => H2O + NADP + 2-Octaprenyl-6-hydroxyphenol in the cytosol_0. rxn03394 (EC 1.14.13.-), encoded by fig|211586.9.peg.3761.
- S-Adenosyl-L-methionine + 2-Octaprenyl-6-hydroxyphenol <=> S-Adenosyl-homocysteine + H+ + 2-Octaprenyl-6-methoxyphenol in the cytosol_0. S adenosyl L methionine 3 all trans octaprenylbenzene 1 2 diol 2 O methyltransferase (EC 2.1.1.222), encoded by fig|211586.9.peg.2150.
- S-Adenosyl-L-methionine + 2-Octaprenyl-3-methyl-5-hydroxy-6-methoxy-1,4-benzoquinone <=> S-Adenosyl-homocysteine + H+ + Ubiquinone-8 in the cytosol_0. 3-demethylubiquinone-9 3-o-methyltransferase (EC 2.1.1.64), encoded by fig|211586.9.peg.2150.
- Chorismate <=> Isochorismate in the cytosol_0. Chorismate hydroxymutase (EC 5.4.4.2, 5.4.99.6), encoded by fig|211586.9.peg.4224 or fig|211586.9.peg.4224.
- 2-Oxoglutarate + H+ + Isochorismate => CO2 + 2-Succinyl-5-enolpyruvyl-6-hydroxy-3-cyclohexene-1-carboxylate in the cytosol_0. 2 succinyl 5 enolpyruvyl 6 hydroxy 3 cyclohexene 1 carboxylate synthase (EC 2.2.1.9), encoded by fig|211586.9.peg.4095.
- 2-Succinyl-5-enolpyruvyl-6-hydroxy-3-cyclohexene-1-carboxylate => Pyruvate + SHCHC in the cytosol_0. 2-succinyl-6-hydroxy-2,4-cyclohexadiene-1-carboxylate synthase (EC 4.2.99.20), encoded by fig|211586.9.peg.4096.
- SHCHC => H2O + Succinylbenzoate in the cytosol_0. 1R 6R 6 hydroxy 2 succinylcyclohexa 2 4 diene 1 carboxylate hydrolyase 2 succinylbenzoate forming (EC 4.2.1.113), encoded by fig|211586.9.peg.4097.
- ATP + CoA + Succinylbenzoate => PPi + AMP + H+ + Succinylbenzoyl-CoA in the cytosol_0. O-Succinylbenzoate:CoA ligase (AMP-forming) (EC 6.2.1.26), encoded by fig|211586.9.peg.4098.
- H+ + Succinylbenzoyl-CoA => H2O + 1,4-Dihydroxy-2-naphthoyl-CoA in the cytosol_0. 4 2 carboxyphenyl 4 oxobutanoyl CoA dehydratase cyclizing (EC 4.1.3.36), encoded by fig|211586.9.peg.4248 or fig|211586.9.peg.1699.
- S-Adenosyl-L-methionine + 2-Octaprenyl-6-methoxy-1,4-benzoquinone => 2-Octaprenyl-3-methyl-6-methoxy-1,4-benzoquinone + H+ + S-Adenosyl-homocysteine in the cytosol_0. rxn03397_c0 (EC 2.1.1.201), encoded by unknown gene.
- NADPH + O2 + H+ + 2-Octaprenyl-3-methyl-6-methoxy-1,4-benzoquinone => H2O + NADP + 2-Octaprenyl-3-methyl-5-hydroxy-6-methoxy-1,4-benzoquinone in the cytosol_0. 2 Octaprenyl 3 methyl 6 methoxy 1 4 benzoquinone NADPH2 oxygen oxidoreductase (EC 1.14.13.-), encoded by fig|211586.9.peg.1063.